One subsystem of ScoHomology (Salb-GEM), a genome-scale metabolic model of Streptomyces albus J1074: 19 reactions and 23 genes.
The model file names no subsystems; reactions are grouped by the subsystem or pathway that their identifiers have in BiGG, VMH, KEGG or MetaCyc, so a group may be only a fragment of its pathway.

- L-Alanine + ATP + tRNA(Ala) -> L-Alanyl-tRNA(Ala) + AMP + Diphosphate in the cytoplasm. Alanyl-tRNA synthetase (EC 6.1.1.7), encoded by AGI89562.1 or AGI91660.1. Included by getModelFromHomology
- L-Arginine + ATP + tRNA(Arg) -> AMP + L-Arginyl-tRNA(Arg) + Diphosphate in the cytoplasm. Arginyl-tRNA synthetase (EC 6.1.1.19), encoded by AGI89878.1 or AGI87870.1. Included by getModelFromHomology
- L-Aspartate + ATP + tRNA(Asp) -> AMP + L-Aspartyl-tRNA(Asp) + Diphosphate in the cytoplasm. Aspartyl-tRNA synthetase (EC 6.1.1.12), encoded by AGI89433.1. Included by getModelFromHomology
- ATP + L-Cysteine + tRNA(Cys) -> AMP + L-Cysteinyl-tRNA(Cys) + Diphosphate in the cytoplasm. Cysteinyl-tRNA synthetase (EC 6.1.1.16), encoded by AGI88928.1. Included by getModelFromHomology
- ATP + L-Glutamine + tRNA(Gln) -> AMP + L-Glutaminyl-tRNA(Gln) + Diphosphate in the cytoplasm. Glutaminyl-tRNA synthetase (EC 6.1.1.18), encoded by AGI87654.1. Included by getModelFromHomology
- ATP + Glycine + tRNA(Gly) -> AMP + Glycyl-tRNA(Gly) + Diphosphate in the cytoplasm. Glycyl-tRNA synthetase (EC 6.1.1.14), encoded by AGI90745.1. Included by getModelFromHomology
- ATP + L-Histidine + tRNA(His) -> AMP + L-Histidyl-tRNA(His) + Diphosphate in the cytoplasm. Histidyl-tRNA synthetase (EC 6.1.1.21), encoded by AGI91654.1. Included by getModelFromHomology
- ATP + L-Isoleucine + tRNA(Ile) -> AMP + L-Isoleucyl-tRNA(Ile) + Diphosphate in the cytoplasm. Isoleucyl-tRNA synthetase (EC 6.1.1.5), encoded by AGI91125.1. Included by getModelFromHomology
- ATP + L-Leucine + tRNA(Leu) -> AMP + L-Leucyl-tRNA(Leu) + Diphosphate in the cytoplasm. Leucyl-tRNA synthetase (EC 6.1.1.4), encoded by AGI90693.1. Included by getModelFromHomology
- ATP + L-Lysine + tRNA(Lys) -> AMP + L-Lysine-tRNA (Lys) + Diphosphate in the cytoplasm. Lysyl-tRNA synthetase (EC 6.1.1.6), encoded by AGI89879.1. Included by getModelFromHomology
- ATP + L-Methionine + tRNA(Met) -> AMP + L-Methionyl-tRNA (Met) + Diphosphate in the cytoplasm. Methionyl-tRNA synthetase (EC 6.1.1.10), encoded by AGI89455.1. Included by getModelFromHomology
- 10-Formyltetrahydrofolate + L-Methionyl-tRNA (Met) -> N-Formylmethionyl-tRNA + H+ + 5,6,7,8-Tetrahydrofolate in the cytoplasm. Methionyl-tRNA formyltransferase (EC 2.1.2.9), encoded by AGI91691.1. Included by getModelFromHomology
- ATP + L-Phenylalanine + tRNA(Phe) -> AMP + L-Phenylalanyl-tRNA(Phe) + Diphosphate in the cytoplasm. Phenylalanyl-tRNA synthetase (EC 6.1.1.20), encoded by AGI91552.1 and AGI91551.1. Included by getModelFromHomology
- ATP + L-Proline + tRNA(Pro) -> AMP + Diphosphate + L-Prolyl-tRNA(Pro) in the cytoplasm. Prolyl-tRNA synthetase (EC 6.1.1.15), encoded by AGI87547.1. Included by getModelFromHomology
- ATP + L-Serine + tRNA(Ser) -> AMP + Diphosphate + L-Seryl-tRNA(Ser) in the cytoplasm. Seryl-tRNA synthetase (EC 6.1.1.11), encoded by AGI89269.1. Included by getModelFromHomology
- ATP + L-Threonine + tRNA(Thr) -> AMP + Diphosphate + L-Threonyl-tRNA(Thr) in the cytoplasm. Threonyl-tRNA synthetase (EC 6.1.1.3), encoded by AGI91631.1 or AGI91631.1. Included by getModelFromHomology
- ATP + tRNA(Trp) + L-Tryptophan -> AMP + Diphosphate + L-Tryptophanyl-tRNA(Trp) in the cytoplasm. Tryptophanyl-tRNA synthetase (EC 6.1.1.2), encoded by AGI89855.1 or AGI90245.1 or AGI89855.1 or AGI90245.1. Included by getModelFromHomology
- ATP + tRNA(Tyr) + L-Tyrosine -> AMP + Diphosphate + L-Tyrosyl-tRNA(Tyr) in the cytoplasm. tyrosyl-tRNA synthetase (EC 6.1.1.1), encoded by AGI91327.1. Included by getModelFromHomology
- ATP + tRNA(Val) + L-Valine -> AMP + Diphosphate + L-Valyl-tRNA(Val) in the cytoplasm. Valyl-tRNA synthetase (EC 6.1.1.9), encoded by AGI90658.1. Included by getModelFromHomology

Genes: AGI89562.1, AGI91660.1, AGI89878.1, AGI87870.1, AGI89433.1, AGI88928.1, AGI91691.1, AGI87654.1, AGI90745.1, AGI91654.1, AGI91125.1, AGI90693.1, AGI89879.1, AGI89455.1, AGI91552.1, AGI91551.1, AGI87547.1, AGI89269.1, AGI91631.1, AGI89855.1, AGI90245.1, AGI91327.1, AGI90658.1

Subsystem: tRNA charging